One subsystem of blankName (saracardoso/Metabolic_Models), a genome-scale metabolic model of Homo sapiens: 67 reactions and 17 genes.

1. MAR00156, EC 6.2.1.2
   AMP + butyryl-CoA + PPi <-> ATP + butyrate + CoA  (cytosol)
   Genes: ACSM3 or ACSM2B or ACSM1 or ACSM5 or ACSM2A or ACSM4

2. MAR00165, EC 6.2.1.2
   AMP + pentanoyl-CoA + PPi <-> ATP + CoA + valeric acid  (cytosol)
   Genes: ACSM3 or ACSM2B or ACSM1 or ACSM5 or ACSM2A or ACSM4

3. MAR00168, EC 6.2.1.2
   AMP + hexanoyl-CoA + PPi <-> ATP + CoA + hexanoic acid  (cytosol)
   Genes: ACSM3 or ACSM2B or ACSM1 or ACSM5 or ACSM2A or ACSM4

4. MAR00171, EC 6.2.1.2
   AMP + heptanoyl-CoA + PPi -> ATP + CoA + heptylic acid  (cytosol)
   Genes: ACSM3 or ACSM2B or ACSM1 or ACSM5 or ACSM2A or ACSM4 Closed in the default model.

5. MAR00174, EC 6.2.1.2
   AMP + octanoyl-CoA + PPi <-> ATP + CoA + octanoic acid  (cytosol)
   Genes: ACSM3 or ACSM2B or ACSM1 or ACSM5 or ACSM2A or ACSM4

6. MAR00177, EC 6.2.1.2
   AMP + nonanoyl-CoA + PPi -> ATP + CoA + nonanoic acid  (cytosol)
   Genes: ACSM3 or ACSM2B or ACSM1 or ACSM5 or ACSM2A or ACSM4 Closed in the default model.

7. MAR00180, EC 6.2.1.2
   AMP + decanoyl-CoA + PPi <-> ATP + CoA + decanoic acid  (cytosol)
   Genes: ACSM3 or ACSM2B or ACSM1 or ACSM5 or ACSM2A or ACSM4

8. MAR00184, EC 6.2.1.2
   AMP + PPi + undecanoyl-CoA -> ATP + CoA + undecylic acid  (cytosol)
   Genes: ACSM3 or ACSM2B or ACSM1 or ACSM5 or ACSM2A or ACSM4 Closed in the default model.

9. MAR00188, EC 6.2.1.3
   AMP + lauroyl-CoA + PPi <-> ATP + CoA + lauric acid  (cytosol)
   Genes: ACSL4 or ACSBG1 or ACSL3 or ACSBG2 or SLC27A2 or ACSL1 or ACSL6 or ACSL5 or MEIKIN

10. MAR00192, EC 6.2.1.3
   AMP + PPi + tridecanoyl-CoA -> ATP + CoA + tridecylic acid  (cytosol)
   Genes: ACSL4 or ACSBG1 or ACSL3 or ACSBG2 or SLC27A2 or ACSL1 or ACSL6 or ACSL5 or MEIKIN Closed in the default model.

11. MAR00196, EC 6.2.1.3
   AMP + myristoyl-CoA + PPi <-> ATP + CoA + myristic acid  (cytosol)
   Genes: ACSL4 or ACSBG1 or ACSL3 or ACSBG2 or SLC27A2 or ACSL1 or ACSL6 or ACSL5 or MEIKIN

12. MAR00200, EC 6.2.1.3
   (9E)-tetradecenoic acid + ATP + CoA <-> (9E)-tetradecenoyl-CoA + AMP + PPi  (cytosol)
   Genes: ACSL4 or ACSBG1 or ACSL3 or ACSBG2 or SLC27A2 or ACSL1 or ACSL6 or ACSL5 or MEIKIN

13. MAR00204, EC 6.2.1.3
   (7Z)-tetradecenoic acid + ATP + CoA -> (7Z)-tetradecenoyl-CoA + AMP + PPi  (cytosol)
   Genes: ACSL4 or ACSBG1 or ACSL3 or ACSBG2 or SLC27A2 or ACSL1 or ACSL6 or ACSL5 or MEIKIN Closed in the default model.

14. MAR00209, EC 6.2.1.3
   5-tetradecenoyl-CoA + AMP + PPi <-> ATP + CoA + physeteric acid  (cytosol)
   Genes: ACSL4 or ACSBG1 or ACSL3 or ACSBG2 or SLC27A2 or ACSL1 or ACSL6 or ACSL5 or MEIKIN

15. MAR00213, EC 6.2.1.3
   AMP + pentadecanoyl-CoA + PPi <-> ATP + CoA + pentadecylic acid  (cytosol)
   Genes: ACSL4 or ACSBG1 or ACSL3 or ACSBG2 or SLC27A2 or ACSL1 or ACSL6 or ACSL5 or MEIKIN

16. MAR00217, EC 6.2.1.3
   AMP + palmitoyl-CoA + PPi -> ATP + CoA + palmitate  (cytosol)
   Genes: ACSL4 or ACSBG1 or ACSL3 or ACSBG2 or SLC27A2 or ACSL1 or ACSL6 or ACSL5 or MEIKIN
   Evidence: PMID 8584017, 10548543, 17379924, 17681178, 10548543 Closed in the default model.

17. MAR00226, EC 6.2.1.3
   AMP + palmitoleoyl-CoA + PPi <-> ATP + CoA + palmitolate  (cytosol)
   Genes: ACSL4 or ACSBG1 or ACSL3 or ACSBG2 or SLC27A2 or ACSL1 or ACSL6 or ACSL5 or MEIKIN
   Evidence: PMID 8584017, 9784915, 10479480

18. MAR00233, EC 6.2.1.3
   7-hexadecenoyl-CoA + AMP + PPi -> 7-palmitoleic acid + ATP + CoA  (cytosol)
   Genes: ACSL4 or ACSBG1 or ACSL3 or ACSBG2 or SLC27A2 or ACSL1 or ACSL6 or ACSL5 or MEIKIN Closed in the default model.

19. MAR00237, EC 6.2.1.3
   AMP + heptadecanoyl-CoA + PPi <-> ATP + CoA + margaric acid  (cytosol)
   Genes: ACSL4 or ACSBG1 or ACSL3 or ACSBG2 or SLC27A2 or ACSL1 or ACSL6 or ACSL5 or MEIKIN

20. MAR00241, EC 6.2.1.3
   (10Z)-heptadecenoic acid + ATP + CoA <-> (10Z)-heptadecenoyl-CoA + AMP + PPi  (cytosol)
   Genes: ACSL4 or ACSBG1 or ACSL3 or ACSBG2 or SLC27A2 or ACSL1 or ACSL6 or ACSL5 or MEIKIN

21. MAR00245, EC 6.2.1.3
   9-heptadecenoyl-CoA + AMP + PPi -> 9-heptadecylenic acid + ATP + CoA  (cytosol)
   Genes: ACSL4 or ACSBG1 or ACSL3 or ACSBG2 or SLC27A2 or ACSL1 or ACSL6 or ACSL5 or MEIKIN Closed in the default model.

22. MAR00249, EC 6.2.1.3
   AMP + PPi + stearoyl-CoA -> ATP + CoA + stearate  (cytosol)
   Genes: ACSL4 or ACSBG1 or ACOT2 or ACSL3 or ACSBG2 or SLC27A2 or ACSL1 or ACSL6 or ACOT4 or ACSL5 or MEIKIN
   Evidence: PMID 8584017 Closed in the default model.

23. MAR00255, EC 6.2.1.3
   (13Z)-octadecenoic acid + ATP + CoA -> (13Z)-octadecenoyl-CoA + AMP + PPi  (cytosol)
   Genes: ACSL4 or ACSBG1 or ACSL3 or ACSBG2 or SLC27A2 or ACSL1 or ACSL6 or ACSL5 or MEIKIN Closed in the default model.

24. MAR00271, EC 6.2.1.3
   (13Z)-octadecenoyl-CoA + AMP + PPi -> (7Z)-octadecenoic acid + ATP + CoA  (cytosol)
   Genes: ACSL4 or ACSBG1 or ACSL3 or ACSBG2 or SLC27A2 or ACSL1 or ACSL6 or ACSL5 or MEIKIN Closed in the default model.

25. MAR00259, EC 6.2.1.3
   AMP + cis-vaccenoyl-CoA + PPi <-> ATP + cis-vaccenic acid + CoA  (cytosol)
   Genes: ACSL4 or ACSBG1 or ACSL3 or ACSBG2 or SLC27A2 or ACSL1 or ACSL6 or ACSL5 or MEIKIN

26. MAR00263, EC 6.2.1.3
   ATP + CoA + oleate -> AMP + oleoyl-CoA + PPi  (cytosol)
   Genes: ACSL4 or ACSBG1 or ACSL3 or ACSBG2 or SLC27A2 or ACSL1 or ACSL6 or ACSL5 or MEIKIN
   Evidence: PMID 8584017 Closed in the default model.

27. MAR00267, EC 6.2.1.3
   (9E)-octadecenoyl-CoA + AMP + PPi <-> ATP + CoA + elaidate  (cytosol)
   Genes: ACSL4 or ACSBG1 or ACSL3 or ACSBG2 or SLC27A2 or ACSL1 or ACSL6 or ACSL5 or MEIKIN

28. MAR00275, EC 6.2.1.3
   (6Z,9Z)-octadecadienoic acid + ATP + CoA -> (6Z,9Z)-octadecadienoyl-CoA + AMP + PPi  (cytosol)
   Genes: ACSL4 or ACSBG1 or ACSL3 or ACSBG2 or SLC27A2 or ACSL1 or ACSL6 or ACSL5 or MEIKIN Closed in the default model.

29. MAR00279, EC 6.2.1.3
   AMP + nonadecanoyl-CoA + PPi -> ATP + CoA + nonadecylic acid  (cytosol)
   Genes: ACSL4 or ACSBG1 or ACSL3 or ACSBG2 or SLC27A2 or ACSL1 or ACSL6 or ACSL5 or MEIKIN Closed in the default model.

30. MAR00283, EC 6.2.1.3
   AMP + eicosanoyl-CoA + PPi -> ATP + CoA + eicosanoate  (cytosol)
   Genes: ACSL4 or ACSBG1 or ACSL3 or ACSBG2 or SLC27A2 or ACSL1 or ACSL6 or ACSL5 or MEIKIN Closed in the default model.

31. MAR00289, EC 6.2.1.3
   (13Z)-eicosenoic acid + ATP + CoA <-> (13Z)-eicosenoyl-CoA + AMP + PPi  (cytosol)
   Genes: ACSL4 or ACSBG1 or ACSL3 or ACSBG2 or SLC27A2 or ACSL1 or ACSL6 or ACSL5 or MEIKIN

32. MAR00293, EC 6.2.1.3
   (11Z)-eicosenoyl-CoA + AMP + PPi <-> ATP + cis-gondoic acid + CoA  (cytosol)
   Genes: ACSL4 or ACSBG1 or ACSL3 or ACSBG2 or SLC27A2 or ACSL1 or ACSL6 or ACSL5 or MEIKIN

33. MAR00297, EC 6.2.1.3
   9-eicosenoic acid + ATP + CoA <-> 9-eicosenoyl-CoA + AMP + PPi  (cytosol)
   Genes: ACSL4 or ACSBG1 or ACSL3 or ACSBG2 or SLC27A2 or ACSL1 or ACSL6 or ACSL5 or MEIKIN

34. MAR00301, EC 6.2.1.3
   (8Z,11Z)-eicosadienoyl-CoA + AMP + PPi -> 8,11-eicosadienoic acid + ATP + CoA  (cytosol)
   Genes: ACSL4 or ACSBG1 or ACSL3 or ACSBG2 or SLC27A2 or ACSL1 or ACSL6 or ACSL5 or MEIKIN Closed in the default model.

35. MAR00305, EC 6.2.1.3
   (5Z,8Z,11Z)-eicosatrienoyl-CoA + AMP + PPi <-> ATP + CoA + mead acid  (cytosol)
   Genes: ACSL4 or ACSBG1 or ACSL3 or ACSBG2 or SLC27A2 or ACSL1 or ACSL6 or ACSL5 or MEIKIN

36. MAR00309, EC 6.2.1.3
   AMP + heneicosanoyl-CoA + PPi <-> ATP + CoA + henicosanoic acid  (cytosol)
   Genes: ACSL4 or ACSBG1 or ACSL3 or ACSBG2 or SLC27A2 or ACSL1 or ACSL6 or ACSL5 or MEIKIN

37. MAR00313, EC 6.2.1.3
   AMP + docosanoyl-CoA + PPi <-> ATP + behenic acid + CoA  (cytosol)
   Genes: ACSL4 or ACSBG1 or ACSL3 or ACSBG2 or SLC27A2 or ACSL1 or ACSL6 or ACSL5 or MEIKIN

38. MAR00319, EC 6.2.1.3
   (13Z)-docosenoyl-CoA + AMP + PPi <-> ATP + cis-erucic acid + CoA  (cytosol)
   Genes: ACSL4 or ACSBG1 or ACSL3 or ACSBG2 or SLC27A2 or ACSL1 or ACSL6 or ACSL5 or MEIKIN

39. MAR00323, EC 6.2.1.3
   (11Z)-docosenoyl-CoA + AMP + PPi <-> ATP + cis-cetoleic acid + CoA  (cytosol)
   Genes: ACSL4 or ACSBG1 or ACSL3 or ACSBG2 or SLC27A2 or ACSL1 or ACSL6 or ACSL5 or MEIKIN

40. MAR00327, EC 6.2.1.3
   AMP + PPi + tricosanoyl-CoA <-> ATP + CoA + tricosanoic acid  (cytosol)
   Genes: ACSL4 or ACSBG1 or ACSL3 or ACSBG2 or SLC27A2 or ACSL1 or ACSL6 or ACSL5 or MEIKIN

41. MAR00331, EC 6.2.1.3
   AMP + PPi + tetracosanoyl-CoA <-> ATP + CoA + lignocerate  (cytosol)
   Genes: ACSL4 or ACSBG1 or ACSL3 or ACSBG2 or SLC27A2 or ACSL1 or ACSL6 or ACSL5 or MEIKIN

42. MAR00337, EC 6.2.1.3
   (15Z)-tetracosenoyl-CoA + AMP + PPi <-> ATP + CoA + nervonic acid  (cytosol)
   Genes: ACSL4 or ACSBG1 or ACSL3 or ACSBG2 or SLC27A2 or ACSL1 or ACSL6 or ACSL5 or MEIKIN

43. MAR00341, EC 6.2.1.3
   AMP + hexacosanoyl-CoA + PPi <-> ATP + cerotic acid + CoA  (cytosol)
   Genes: ACSL4 or ACSBG1 or ACSL3 or ACSBG2 or SLC27A2 or ACSL1 or ACSL6 or ACSL5 or MEIKIN

44. MAR00345, EC 6.2.1.3
   AMP + hexacosenoyl-CoA + PPi -> ATP + CoA + ximenic acid  (cytosol)
   Genes: ACSL4 or ACSBG1 or ACSL3 or ACSBG2 or SLC27A2 or ACSL1 or ACSL6 or ACSL5 or MEIKIN Closed in the default model.

45. MAR00349, EC 6.2.1.3
   AMP + linolenoyl-CoA + PPi <-> ATP + CoA + linolenate  (cytosol)
   Genes: ACSL4 or ACSBG1 or ACSL3 or ACSBG2 or SLC27A2 or ACSL1 or ACSL6 or ACSL5 or MEIKIN

46. MAR00353, EC 6.2.1.3
   (6Z,9Z,12Z,15Z)-octadecatetraenoyl-CoA + AMP + PPi <-> ATP + CoA + stearidonic acid  (cytosol)
   Genes: ACSL4 or ACSBG1 or ACSL3 or ACSBG2 or SLC27A2 or ACSL1 or ACSL6 or ACSL5 or MEIKIN

47. MAR00357, EC 6.2.1.3
   (8Z,11Z,14Z,17Z)-eicosatetraenoyl-CoA + AMP + PPi <-> ATP + CoA + omega-3-arachidonic acid  (cytosol)
   Genes: ACSL4 or ACSBG1 or ACSL3 or ACSBG2 or SLC27A2 or ACSL1 or ACSL6 or ACSL5 or MEIKIN

48. MAR00361, EC 6.2.1.3
   (5Z,8Z,11Z,14Z,17Z)-eicosapentaenoyl-CoA + AMP + PPi -> ATP + CoA + EPA  (cytosol)
   Genes: ACSL4 or ACSBG1 or ACSL3 or ACSBG2 or SLC27A2 or ACSL1 or ACSL6 or ACSL5 or MEIKIN
   Evidence: PMID 10479480, 9784915, 10479480, 9784915 Closed in the default model.

49. MAR00365, EC 6.2.1.3
   (7Z,10Z,13Z,16Z,19Z)-docosapentaenoyl-CoA + AMP + PPi <-> ATP + CoA + DPA  (cytosol)
   Genes: ACSL4 or ACSBG1 or ACSL3 or ACSBG2 or SLC27A2 or ACSL1 or ACSL6 or ACSL5 or MEIKIN

50. MAR00369, EC 6.2.1.3
   (9Z,12Z,15Z,18Z,21Z)-TPA + ATP + CoA -> (9Z,12Z,15Z,18Z,21Z)-tetracosapentaenoyl-CoA + AMP + PPi  (cytosol)
   Genes: ACSL4 or ACSBG1 or ACSL3 or ACSBG2 or SLC27A2 or ACSL1 or ACSL6 or ACSL5 or MEIKIN Closed in the default model.

51. MAR00373, EC 6.2.1.3
   (6Z,9Z,12Z,15Z,18Z,21Z)-THA + ATP + CoA <-> (6Z,9Z,12Z,15Z,18Z,21Z)-tetracosahexaenoyl-CoA + AMP + PPi  (cytosol)
   Genes: ACSL4 or ACSBG1 or ACSL3 or ACSBG2 or SLC27A2 or ACSL1 or ACSL6 or ACSL5 or MEIKIN
   Evidence: PMID 9784915, 9784915

52. MAR00377, EC 6.2.1.3
   (4Z,7Z,10Z,13Z,16Z,19Z)-docosahexaenoyl-CoA + AMP + PPi <-> ATP + CoA + DHA  (cytosol)
   Genes: ACSL4 or ACSBG1 or ACSL3 or ACSBG2 or SLC27A2 or ACSL1 or ACSL6 or ACSL5 or MEIKIN

53. MAR00381, EC 6.2.1.3
   (11Z,14Z,17Z)-eicosatrienoic acid + ATP + CoA <-> (11Z,14Z,17Z)-eicosatrienoyl-CoA + AMP + PPi  (cytosol)
   Genes: ACSL4 or ACSBG1 or ACSL3 or ACSBG2 or SLC27A2 or ACSL1 or ACSL6 or ACSL5 or MEIKIN

54. MAR00385, EC 6.2.1.3
   13,16,19-docosatrienoic acid + ATP + CoA <-> 13,16,19-docosatrienoyl-CoA + AMP + PPi  (cytosol)
   Genes: ACSL4 or ACSBG1 or ACSL3 or ACSBG2 or SLC27A2 or ACSL1 or ACSL6 or ACSL5 or MEIKIN

55. MAR00389, EC 6.2.1.3
   10,13,16,19-docosatetraenoic acid + ATP + CoA -> 10,13,16,19-docosatetraenoyl-CoA + AMP + PPi  (cytosol)
   Genes: ACSL4 or ACSBG1 or ACSL3 or ACSBG2 or SLC27A2 or ACSL1 or ACSL6 or ACSL5 or MEIKIN Closed in the default model.

56. MAR00393, EC 6.2.1.3
   12,15,18,21-tetracosatetraenoic acid + ATP + CoA <-> 12,15,18,21-tetracosatetraenoyl-CoA + AMP + PPi  (cytosol)
   Genes: ACSL4 or ACSBG1 or ACSL3 or ACSBG2 or SLC27A2 or ACSL1 or ACSL6 or ACSL5 or MEIKIN

57. MAR00397, EC 6.2.1.3
   AMP + linoleoyl-CoA + PPi -> ATP + CoA + linoleate  (cytosol)
   Genes: ACSL4 or ACSBG1 or ACSL3 or ACSBG2 or SLC27A2 or ACSL1 or ACSL6 or ACSL5 or MEIKIN
   Evidence: PMID 8584017 Closed in the default model.

58. MAR00401, EC 6.2.1.3
   AMP + gamma-linolenoyl-CoA + PPi <-> ATP + CoA + gamma-linolenate  (cytosol)
   Genes: ACSL4 or ACSBG1 or ACSL3 or ACSBG2 or SLC27A2 or ACSL1 or ACSL6 or ACSL5 or MEIKIN
   Evidence: PMID 8584017

59. MAR00405, EC 6.2.1.3
   AMP + dihomo-gamma-linolenoyl-CoA + PPi <-> ATP + CoA + dihomo-gamma-linolenate  (cytosol)
   Genes: ACSL4 or ACSBG1 or ACSL3 or ACSBG2 or SLC27A2 or ACSL1 or ACSL6 or ACSL5 or MEIKIN

60. MAR00409, EC 6.2.1.3
   AMP + arachidonyl-CoA + PPi -> arachidonate + ATP + CoA  (cytosol)
   Genes: ACSL4 or ACSBG1 or ACSL3 or ACSBG2 or SLC27A2 or ACSL1 or ACSL6 or ACSL5 or MEIKIN
   Evidence: PMID 8584017, 12525535, 11889465 Closed in the default model.

61. MAR00413, EC 6.2.1.3
   (7Z,10Z,13Z,16Z)-docosatetraenoyl-CoA + AMP + PPi <-> adrenic acid + ATP + CoA  (cytosol)
   Genes: ACSL4 or ACSBG1 or ACSL3 or ACSBG2 or SLC27A2 or ACSL1 or ACSL6 or ACSL5 or MEIKIN

62. MAR00417, EC 6.2.1.3
   (9Z,12Z,15Z,18Z)-TTA + ATP + CoA -> (9Z,12Z,15Z,18Z)-tetracosatetraenoyl-CoA + AMP + PPi  (cytosol)
   Genes: ACSL4 or ACSBG1 or ACSL3 or ACSBG2 or SLC27A2 or ACSL1 or ACSL6 or ACSL5 or MEIKIN Closed in the default model.

63. MAR00421, EC 6.2.1.3
   (6Z,9Z,12Z,15Z,18Z)-TPA + ATP + CoA <-> (6Z,9Z,12Z,15Z,18Z)-tetracosapentaenoyl-CoA + AMP + PPi  (cytosol)
   Genes: ACSL4 or ACSBG1 or ACSL3 or ACSBG2 or SLC27A2 or ACSL1 or ACSL6 or ACSL5 or MEIKIN
   Evidence: PMID 10479480, 9784915, 10479480, 9784915

64. MAR00425, EC 6.2.1.3
   (4Z,7Z,10Z,13Z,16Z)-DPA + ATP + CoA -> (4Z,7Z,10Z,13Z,16Z)-docosapentaenoyl-CoA + AMP + PPi  (cytosol)
   Genes: ACSL4 or ACSBG1 or ACSL3 or ACSBG2 or SLC27A2 or ACSL1 or ACSL6 or ACSL5 or MEIKIN Closed in the default model.

65. MAR00429, EC 6.2.1.3
   (11Z,14Z)-eicosadienoic acid + ATP + CoA -> (11Z,14Z)-eicosadienoyl-CoA + AMP + PPi  (cytosol)
   Genes: ACSL4 or ACSBG1 or ACSL3 or ACSBG2 or SLC27A2 or ACSL1 or ACSL6 or ACSL5 or MEIKIN Closed in the default model.

66. MAR00433, EC 6.2.1.3
   (13Z,16Z)-docosadienoic acid + ATP + CoA <-> (13Z,16Z)-docosadienoyl-CoA + AMP + PPi  (cytosol)
   Genes: ACSL4 or ACSBG1 or ACSL3 or ACSBG2 or SLC27A2 or ACSL1 or ACSL6 or ACSL5 or MEIKIN

67. MAR00437, EC 6.2.1.3
   10,13,16-docosatrienoyl-CoA + AMP + PPi <-> 10,13,16-docosatriynoic acid + ATP + CoA  (cytosol)
   Genes: ACSL4 or ACSBG1 or ACSL3 or ACSBG2 or SLC27A2 or ACSL1 or ACSL6 or ACSL5 or MEIKIN

Genes: ACSM3, ACSM2B, ACSM1, ACSM5, ACSM2A, ACSM4, ACSL4, ACSBG1, ACSL3, ACSBG2, SLC27A2, ACSL1, ACSL6, ACSL5, MEIKIN, ACOT2, ACOT4

Subsystem: Fatty acid activation (cytosolic)